One subsystem of EMBL GEMs Comamonas terrigena NBRC 13299, a genome-scale metabolic model of Comamonas terrigena NBRC 13299: 10 reactions and 11 genes.
The model file names no subsystems; reactions are grouped by the subsystem or pathway that their identifiers have in BiGG, VMH, KEGG or MetaCyc, so a group may be only a fragment of its pathway.

1. Alanine racemase, EC 5.1.1.1
   L-Alanine <-> D-Alanine  (cytosol)
   Genes: alr

2. D-Amino acid dehydrogenase, EC 1.4.99.1
   D-Alanine + Flavin adenine dinucleotide oxidized + H2O -> Flavin adenine dinucleotide reduced + Ammonium + Pyruvate  (cytosol)
   Genes: CT3_RS00300

3. L-alanine transaminase, EC 2.6.1.2
   2-Oxoglutarate + L-Alanine <-> L-Glutamate + Pyruvate  (cytosol)
   Genes: CT3_RS17000 or CT3_RS06410

4. Aspartate transaminase, EC 2.6.1.1
   2-Oxoglutarate + L-Aspartate <-> L-Glutamate + Oxaloacetate  (cytosol)
   Genes: CT3_RS09805 or CT3_RS17000 or CT3_RS06410 or CT3_RS06295

5. E L-alanine-alpha-keto acid aminotransferase, EC 2.6.1.12
   L-Alanine + Oxaloacetate <-> L-Aspartate + Pyruvate  (cytosol)
   Genes: CT3_RS19400

6. Asparagine synthetase, EC 6.3.1.1
   L-Aspartate + ATP + Ammonium -> AMP + L-Asparagine + H+ + Diphosphate  (cytosol)
   Genes: CT3_RS11030

7. L-asparaginase, EC 3.5.1.38
   L-Asparagine + H2O -> L-Aspartate + Ammonium  (cytosol)
   Genes: CT3_RS11030 or CT3_RS10665

8. L-aspartase, EC 4.3.1.1
   L-Aspartate -> Fumarate + Ammonium  (cytosol)
   Genes: CT3_RS04065

9. Aspartate semialdehyde dehydrogenase  irreversible, EC 1.2.1.11
   4-Phospho-L-aspartate + H+ + Nicotinamide adenine dinucleotide phosphate - reduced -> L-Aspartate 4-semialdehyde + Nicotinamide adenine dinucleotide phosphate + Phosphate  (cytosol)
   Genes: asd

10. L-asparaginase, EC 3.5.1.38
   L-Asparagine + H2O -> L-Aspartate + Ammonium  (periplasm)
   Genes: CT3_RS10665

Genes: alr, CT3_RS17000, CT3_RS06410, asd, CT3_RS11030, CT3_RS10665, CT3_RS04065, CT3_RS09805, CT3_RS06295, CT3_RS19400, CT3_RS00300

Subsystem: Alanine and Aspartate Metabolism